One subsystem of AGORA2 Salmonella enterica subsp enterica serovar Agona str SH08SF124, a genome-scale metabolic model of Salmonella enterica subsp enterica serovar Agona str SH08SF124, version 2.01: 45 reactions and 42 genes.

reaction | equation | compartment | EC | gene rule | PMID
alcophosphamide:NAD+ oxidoreductase | Aldophosphamide + H+ + NADH <-> Alcophosphamide + NAD+ | cytosol | - | WP_000152567.1 or WP_000864936.1 or F514_RS35390 or F514_RS29210 or F514_RS34480 | -
2-carboxybenzaldehyde dehydrogenase | H2O + NAD+ + o-Formylbenzoic acid <-> 2 H+ + NADH + Phthalate | cytosol | - | F514_RS42420 or WP_001289141.1 or WP_000799940.1 | -
2-Hydroxy-6-oxo-6-(2-carboxyphenyl)-hexa-2,4-dienoate hydrolase | 2-Hydroxy-6-oxo-6-(2-carboxyphenyl)-hexa-2,4-dienoate + H2O <-> H+ + 2-Oxopent-4-enoate + Phthalate | cytosol | - | WP_001098923.1 or F514_RS40110 | -
2-Hydroxy-6-oxo-(2-aminophenyl)-hexa-2,4-dienoate benzoylhydrolase | 2-Hydroxy-6-oxo-(2-aminophenyl)-hexa-2,4-dienoate + H2O <-> anthranilate + H+ + 2-Oxopent-4-enoate | cytosol | - | WP_001098923.1 or F514_RS40110 | -
2-Hydroxy-6-oxo-octa-2,4-dienoate acylhydrolase | 2-Hydroxy-6-oxo-octa-2,4-dienoate + H2O <-> H+ + 2-Oxopent-4-enoate + Propionate | cytosol | - | WP_001098923.1 or F514_RS40110 | -
Cyclohexylamine:oxygen oxidoreductase (deaminating) | Cyclohexylamine + H2O + O2 -> Cyclohexanone + Hydrogen peroxide + Ammonium | cytosol | - | WP_000989185.1 or F514_RS29400 | -
cyclohexane-1,2-dione acylhydrolase (decyclizing) | 6-Oxohexanoate + H+ <-> Cyclohexan-1,2-dione + H2O | cytosol | - | F514_RS40890 | -
Cyanohydrin benzaldehyde-lyase | Cyanohydrin <-> hydrogen cyanide + Ketone | cytosol | - | WP_001186148.1 | -
cis-2-Chloro-4-carboxymethylenebut-2-en-1,4-olide cis-trans-isomerase | cis-2-Chlorodienelactone <-> trans-2-Chlorodienelactone | cytosol | - | F514_RS40885 | -
cis-3-Chloro-2-propene-1-ol:NAD+ oxidoreductase | cis-3-Chloro-2-propene-1-ol + NAD+ <-> cis-3-Chloroallyl aldehyde + H+ + NADH | cytosol | - | WP_000152567.1 or WP_000864936.1 or F514_RS35390 or F514_RS29210 or F514_RS34480 | -
Cephalosporin-C acetylhdrolase | Cephalosporin C + H2O <-> Acetate + Deacetylcephalosporin C + H+ | cytosol | - | WP_000213959.1 | -
2,2-Dialkylglycine carboxylyase(amino-transferring) | 2,2-Dialkylglycine + 2 H+ + Pyruvate <-> L-alanine + CO2 + Dialkyl ketone | cytosol | - | WP_000780210.1 | -
Malonyl-CoA:3,4-dichloroaniline N-malonyltransferase | 3,4-Dichloroaniline + Malonyl-CoA <-> N-(3,4-Dichlorophenyl)-malonamate + CoA | cytosol | - | WP_000200329.1 or F514_RS34550 | -
Dichloromethane chloride-lyase (chloride-hydrolysing) | Dichloromethane + H2O <-> 2 Hydrochloric Acid + formaldehyde | cytosol | - | F514_RS27930 or WP_000281716.1 or F514_RS46870 | -
formaldehyde:NAD+ oxidoreductase (mycothiol-formylating) | formaldehyde + Mycothiol + NAD+ <-> H+ + NADH + S-Formylmycothiol | cytosol | - | WP_001289141.1 or F514_RS42420 or WP_000799940.1 | -
5,6-dihydro-5-fluorouracil amidohydrolase | 5,6-Dihydro-5-fluorouracil + H2O <-> alpha-Fluoro-beta-ureidopropionic acid + H+ | cytosol | - | F514_RS29950 or F514_RS36890 | -
5-deoxy-5-fluorocytidine aminohydrolase | 5-Deoxy-5-fluorocytidine + H2O + H+ <-> 5-Deoxy-5-fluorouridine + Ammonium | cytosol | - | F514_RS38840 | -
N-Formimino-L-aspartate iminohydrolase | H2O + N-Formimino-L-aspartate <-> N-Formyl-L-aspartate + Ammonium | cytosol | - | F514_RS38765 | -
ATP:5-fluorodeoxyuridine 5-phosphotransferase | 5-Fluorodeoxyuridine + ATP <-> 5-Fluorodeoxyuridine monophosphate + ADP | cytosol | - | WP_001173663.1 | -
fluoroacetaldehyde:L-threonine aldehydetransferase | Fluoroacetaldehyde + L-threonine <-> 4-Fluoro-L-threonine + Acetaldehyde | cytosol | - | WP_000588965.1 | -
ATP:5-fluorouridine 5-phosphotransferase | 5-Fluorouridine + ATP <-> 5-Fluorouridine monophosphate + ADP | cytosol | - | WP_000806795.1 or F514_RS45225 | -
5-fluorouridine monophosphate:diphosphate phospho-alpha-D-ribosyl-transferase | 5-Fluorouracil + H+ + 5-Phospho-alpha-D-ribose 1-diphosphate <-> 5-Fluorouridine monophosphate + Diphosphate | cytosol | - | F514_RS30530 or WP_000334205.1 | -
ATP:guanidinoethyyl-methyl-phosphate phosphotransferase | ATP + Guanidinoethyl methyl phosphate <-> ADP + H+ + N-Phosphoguanidinoethyl methyl phosphate | cytosol | - | WP_000529555.1 or F514_RS29825 | -
Trichloroethanol:NAD+ Oxidoreductase | Chloral Hydrate + H+ + NADH -> Trichloroethanol + H2O + NAD+ | cytosol | 1.1.1.1 | F514_RS34480 or F514_RS29210 or F514_RS35390 or WP_000864936.1 or WP_000152567.1 | -
4-Hydroxymethylsalicylaldehyde: NAD+ Oxidoreductase | 2-Hydroxy-4-hydroxymethyl-benzaldehyde + H2O + NAD+ <-> 4-Hydroxymethylsalicylate + 2 H+ + NADH | cytosol | - | WP_001289141.1 or F514_RS42420 or WP_000799940.1 | -
1-Hydroxy-2-naphthaldehyde: NAD+ Oxidoreductase | 1-Hydroxy-2-naphthaldehyde + H2O + NAD+ <-> 1-Hydroxy-2-naphthoate + 2 H+ + NADH | cytosol | - | WP_000799940.1 or F514_RS42420 or WP_001289141.1 | -
2-hydroxy-6-oxocyclohexane-1-carbonyl-CoA hydrolase (decyclizing) | 6-Oxo-2-hydroxycyclohexane-1-carboxyl-CoA + H2O <-> 3-Hydroxypimelyl-CoA + H+ | cytosol | - | F514_RS40975 or WP_000425488.1 | -
6-oxocyclohex-1-ene-1-carbonyl-CoA hydrolase (decyclizing) | 6-Ketoxycyclohex-1-ene-1-carboxyl-CoA + 2 H2O <-> 3-Hydroxypimelyl-CoA + H+ | cytosol | - | WP_001098923.1 or F514_RS40110 | -
4-hydroxy-5-phenyltetrahydro-1,3-oxazin-2-one:NAD+ oxidoreductase | 4-Hydroxy-5-phenyltetrahydro-1,3-oxazin-2-one + NAD+ <-> 5-Phenyl-1,3-oxazinane-2,4-dione + H+ + NADH | cytosol | - | F514_RS34480 or F514_RS29210 or F514_RS35390 or WP_000864936.1 or WP_000152567.1 | -
3-Isopropylbut-3-enoyl-CoA thioesterase | 3-Isopropylbut-3-enoyl-CoA + H2O <-> 3-Isopropylbut-3-enoic acid + CoA + 2 H+ | cytosol | - | F514_RS40975 or WP_000425488.1 | -
4-Isopropenyl-2-oxy-cyclohexanecarboxyl-CoA Hydrolase | 4-Isopropenyl-2-ketocyclohexane-1-carboxyl-CoA + H2O <-> 3-Isopropenylpimelyl-CoA + H+ | cytosol | - | F514_RS40110 or WP_001098923.1 | -
2-Ketocyclohexane-1-carboxyl-CoA Hydrolase | 2-Oxocyclohexane-1-carbonyl-CoA + H2O <-> 2 H+ + Pimeloyl-CoA | cytosol | - | WP_000425488.1 or F514_RS40975 | -
ATP:5-methyldeoxycytidine-5-phosphate phosphotransferase | ATP + Deoxy-5-methylcytidylate <-> 5-Methyldeoxycytidine diphosphate + ADP | cytosol | - | WP_000224567.1 | -
3-Methylsalicylaldehyde: NAD+ Oxidoreductase | H2O + 2-Hydroxy-3-methylbenzaldehyde + NAD+ <-> 3-Methylsalicylate + 2 H+ + NADH | cytosol | - | F514_RS42420 or WP_001289141.1 or WP_000799940.1 | -
1-Naphthaldehyde: NAD+ Oxidoreductase | 1-Naphthaldehyde + H2O + NAD+ <-> alpha-Naphthoic acid + 2 H+ + NADH | cytosol | - | F514_RS42420 or WP_001289141.1 or WP_000799940.1 | -
2-Naphthaldehyde: NAD+ Oxidoreductase | 2-Naphthaldehyde + H2O + NAD+ <-> beta-Naphthoic acid + 2 H+ + NADH | cytosol | - | WP_000799940.1 or F514_RS42420 or WP_001289141.1 | -
6-Oxo-2-hydroxy-7-(4-chlorophenyl)-3,8,8-trichloroocta-2E,4E,7E-trienoate hydrolase | 6-Oxo-2-hydroxy-7-(4-chlorophenyl)-3,8,8-trichloroocta-2E,4E,7E- trienoate + H2O <-> 2-(4-Chlorophenyl)-3,3-dichloropropenoate + H+ + 2-Hydroxy-3-chloropenta-2,4-dienoate | cytosol | - | F514_RS40110 or WP_001098923.1 | -
Penicillin hydrolase | H2O + Penicillin <-> H+ + Penicilloic acid | cytosol | - | F514_RS36890 or F514_RS29950 | -
Penicillin G Hydrolase | H2O + Penicillin G -> Benzylpenicilloic acid + H+ | cytosol | - | F514_RS29950 or F514_RS36890 | -
Paraoxon Hydrolase | H2O + Paraoxon <-> 4-nitrophenolate + Diethylphosphoric acid + H+ | cytosol | - | WP_001079739.1 or F514_RS38310 | -
Parathion Hydrolase | H2O + Parathion <-> 4-nitrophenolate + Diethylthiophosphoric acid + H+ | cytosol | - | F514_RS38310 or WP_001079739.1 | -
2-phenyl-1,3-propanediol monocarbamate:NAD+ oxidoreductase | 2-Phenyl-1,3-propanediol monocarbamate + NAD+ <-> 3-Carbamoyl-2-phenylpropionaldehyde + H+ + NADH | cytosol | - | WP_000864936.1 or WP_000152567.1 or F514_RS35390 or F514_RS29210 or F514_RS34480 | -
trans-3-Chloro-2-propene-1-ol:NAD+ oxidoreductase | NAD+ + trans-3-Chloro-2-propene-1-ol <-> H+ + NADH + trans-3-Chloroallyl aldehyde | cytosol | - | F514_RS35390 or WP_000864936.1 or WP_000152567.1 or F514_RS34480 or F514_RS29210 | -
6-thioinosine 5-monophosphate:NAD+ oxidoreductase | 6-Thioinosine 5-monophosphate + H2O + NAD+ <-> 6-Thioxanthine 5-monophosphate + H+ + NADH | cytosol | - | WP_000944174.1 | -
ATP:viomycin O-phosphotransferase | ATP + Viomycin <-> ADP + H+ + O-Phosphoviomycin | cytosol | - | WP_000002900.1 or F514_RS27405 | -

Genes: WP_000152567.1, WP_000864936.1, F514_RS35390, F514_RS29210, F514_RS34480, F514_RS42420, WP_001289141.1, WP_000799940.1, WP_000989185.1, F514_RS29400, F514_RS40890, WP_001186148.1, F514_RS40885, WP_000213959.1, WP_000780210.1, WP_000200329.1, F514_RS34550, F514_RS27930, WP_000281716.1, F514_RS46870, F514_RS29950, F514_RS36890, F514_RS38840, F514_RS38765, WP_001173663.1, WP_000588965.1, WP_000806795.1, F514_RS45225, F514_RS30530, WP_000334205.1, WP_000529555.1, F514_RS29825, WP_001098923.1, F514_RS40110, F514_RS40975, WP_000425488.1, WP_000224567.1, WP_001079739.1, F514_RS38310, WP_000944174.1, WP_000002900.1, F514_RS27405

Subsystem: Xenobiotics metabolism